One subsystem of AGORA 1.03 Bacillus halodurans C-125, a genome-scale metabolic model of Bacillus halodurans C-125: 49 reactions and 27 genes.

- CMP + 2 H+ + Plasmenylethanolamine ⇌ 1-Alkenyl-2-acylglycerol + CDP-ethanolamine(1-) in the cytosol. R07384, encoded by g.598.peg.1067 or g.598.peg.1737.
- N-Acetyl-beta-D-mannosaminyl-1,4-N-acetyl-D- glucosaminyldiphosphoundecaprenol + 45 CDPglycerol ⇌ 45 CMP + 45 H+ + Prenol-45n teichoic acid in the cytosol. CDP-glycerol polyglycerophosphate glycerophosphotransferase, encoded by unknown gene.
- 45 D-alanine + 45 ATP + Prenol-45n teichoic acid → 45 AMP + 45 H2O + 45 Diphosphate + Prenol-45n teichoic acid-alanine substituted in the cytosol. D-alanine-polyphosphoribitol ligase, encoded by unknown gene.
- Peptidoglycan polymer (n-1 subunits) + Prenol-45n teichoic acid-alanine substituted ⇌ glycerol teichoic acid (n=45), linked, D-ala substituted + Undecaprenyl phosphate in the cytosol. Teichoic acid D-alanine substituted export, encoded by g.598.peg.3090 and g.598.peg.3224.
- UDP-N-acetyl-alpha-D-glucosamine(2-) + Undecaprenyl phosphate → UMP + Undecaprenyl diphospho N-acetyl-glucosamine in the cytosol. UDP-N-acetylglucosamine:undecaprenylphosphate N-acetylglucosamine -1-phosphate transferase, encoded by unknown gene.
- H2O + 30 UDP-N-acetyl-D-galactosamine(2-) + 30 UDPglucose ⇌ minor teichoic acid (acetylgalactosamine glucose phosphate, n=30) + 30 UDP + 30 UMP in the cytosol. Minor teichoic acid synthesis (n=30), encoded by unknown gene.
- 45 UDP-N-acetyl-D-galactosamine(2-) + 45 UDP-D-glucuronate ⇌ 45 H+ + teichuronic acid (GlcA + GalNac, 45 repeating unit) + 45 UDP + 45 UMP in the cytosol. teichuronic acid n=45 unlinked GalNAc-GlcA repeated, encoded by unknown genes and g.598.peg.3552 and unknown gene.
- UDP-N-acetylmuramoyl-L-alanyl-gamma-D-glutamyl-L-lysyl-D-alanyl-D-alanine + Undecaprenyl phosphate → Undecaprenyl-diphospho-N-acetylmuramoyl-L-alanyl-gamma-D-glutamyl-L-lysyl-D-alanyl-D-alanine + UMP in the cytosol. phospho-N-acetylmuramoyl-pentapeptide-transferase (gamma-glutamate) (EC 2.7.8.13), encoded by g.598.peg.1737 or g.598.peg.1067.
- Undecaprenyl-diphospho-N-acetylmuramoyl-L-alanyl-gamma-D-glutamyl-L-lysyl-D-alanyl-D-alanine + UDP-N-acetyl-alpha-D-glucosamine(2-) → H+ + Undecaprenyl-diphospho-N-acetylmuramoyl-(N-acetylglucosamine)-L-alanyl-gamma-D-glutamyl-L-lysyl-D-alanyl-D-alanine + UDP in the cytosol. UDP-N-acetylglucosamine-N-acetylmuramyl-(pentapeptide)pyrophosphoryl-undecaprenol N-acetylglucosamine transferase (EC 2.4.1.227), encoded by g.598.peg.1950.
- ATP + Ammonium + Undecaprenyl-diphospho-N-acetylmuramoyl-(N-acetylglucosamine)-L-alanyl-gamma-D-glutamyl-L-lysyl-D-alanyl-D-alanine → ADP + H+ + phosphate + Undecaprenyl-diphospho-N-acetylmuramoyl-(N-acetylglucosamine)-L-alanyl-D-isoglutaminyl-L-lysyl-D-alanyl-D-alanine in the cytosol. glutamine synthetase (uaaGgla) (EC 6.3.1.2, 6.3.5.-), encoded by g.598.peg.3327 or g.598.peg.1333.
- Undecaprenyl phosphate + UDP-N-acetylmuramoyl-L-alanyl-D-glutamyl-meso-2,6-diaminopimeloyl-D-alanyl-D-alanine → Undecaprenyl-diphospho-N-acetylmuramoyl-L-alanyl-D-glutamyl-meso-2,6-diaminopimeloyl-D-alanyl-D-alanine + UMP in the cytosol. phospho-N-acetylmuramoyl-pentapeptide-transferase (meso-2,6-diaminopimelate) (EC 2.7.8.13), encoded by g.598.peg.1737 or g.598.peg.1067.
- UDP-N-acetyl-alpha-D-glucosamine(2-) + Undecaprenyl-diphospho-N-acetylmuramoyl-L-alanyl-D-glutamyl-meso-2,6-diaminopimeloyl-D-alanyl-D-alanine → H+ + Undecaprenyl-diphospho-N-acetylmuramoyl-(N-acetylglucosamine)-L-ala-D-glu-meso-2,6-diaminopimeloyl-D-ala-D-ala + UDP in the cytosol. UDP-N-acetylglucosamine-N-acetylmuramyl-(pentapeptide)pyrophosphoryl-undecaprenol N-acetylglucosamine transferase (EC 2.4.1.227), encoded by g.598.peg.1950.
- ATP + Ammonium + Undecaprenyl-diphospho-N-acetylmuramoyl-(N-acetylglucosamine)-L-ala-D-glu-meso-2,6-diaminopimeloyl-D-ala-D-ala → ADP + H+ + phosphate + Undecaprenyl-diphospho-N-acetylmuramoyl-(N-acetylglucosamine)-L-alanyl-D-glutaminyl-meso-2,6-diaminopimeloyl-D-alanyl-D-alanine in the cytosol. glutamine synthetase (uaagmda) (EC 6.3.1.2), encoded by g.598.peg.1333 or g.598.peg.3327.
- Peptidoglycan polymer (n-1 subunits) + H+ + Undecaprenyl-diphospho-N-acetylmuramoyl-(N-acetylglucosamine)-L-ala-D-glu-meso-2,6-diaminopimeloyl-D-ala-D-ala → Peptidoglycan polymer (n subunits) + CO2 + Undecaprenyl diphosphate in the cytosol. Peptidoglycan subunit synthesis, encoded by g.598.peg.3011 or g.598.peg.342 or g.598.peg.2122 or g.598.peg.353.
- H2O + Undecaprenyl diphosphate → H+ + phosphate + Undecaprenyl phosphate in the cytosol. undecaprenyl-diphosphatase, encoded by g.598.peg.3235 or g.598.peg.408.
- Peptidoglycan polymer (n-1 subunits) + Prenol-45n teichoic acid-glucose substituted ⇌ glycerol teichoic acid (n=45), linked, glucose substituted + Undecaprenyl phosphate in the cytosol. Teichoic acid glucose substituted export, encoded by g.598.peg.3224 and g.598.peg.3090.
- Peptidoglycan polymer (n-1 subunits) + Prenol-45n teichoic acid ⇌ glycerol teichoic acid (n=45), linked, unsubstituted + Undecaprenyl phosphate in the cytosol. Teichoic acid unsubstituted export, encoded by g.598.peg.3090 and g.598.peg.3224.
- Prenol-45n teichoic acid + 45 UDPglucose ⇌ 45 H+ + Prenol-45n teichoic acid-glucose substituted + 45 UDP in the cytosol. Polyglycerol-phosphate alpha-glucosyltransferase, encoded by unknown gene.
- Ethanolamine → acetaldehyde + Ammonium in the cytosol. Ethanolamine ammonia-lyase (EC 4.3.1.7), encoded by g.598.peg.3624.
- Acetyl-CoA + D-Glucosamine 1-phosphate → N-Acetyl-D-glucosamine 1-phosphate + CoA + H+ in the cytosol. glucosamine-1-phosphate N-acetyltransferase (EC 2.3.1.157, 2.3.1.4), encoded by 272558.1.peg.3324 or 272558.1.peg.65.
- ATP + Ammonium + Undecaprenyl-diphospho-N-acetylmuramoyl-(N-acetylglucosamine)-L-alanyl-D-glutamyl-L-lysyl-D-alanyl-D-alanine → ADP + H+ + phosphate + Undecaprenyl-diphospho-N-acetylmuramoyl-(N-acetylglucosamine)-L-alanyl-D-glutaminyl-L-lysyl-D-alanyl-D-alanine in the cytosol. glutamine synthetase (uaaAgld) (EC 6.3.1.2), encoded by g.598.peg.1333 or g.598.peg.3327.
- Glycerol 3-phosphate + fa6coa,Iso-C16:0 CoA Isohexadecanoyl-CoA ⇌ 1-hexadecanoyl-sn-glycerol 3-phosphate + CoA in the cytosol. Hexadecanoyl(palmitoyl)-glycerol-3-phosphate O-acyltransferase, encoded by g.598.peg.778 and g.598.peg.1163.
- 1,2-Diisoheptadecanoyl-sn-glycerol + UDPglucose ⇌ H+ + Monoglucosyl-1,2 diisoheptadecanoylglycerol + UDP in the cytosol. isoheptadecanoyl-UDP-glucosyltransferase (monoglucosyl), encoded by unknown gene.
- Monoglucosyl-1,2 diisoheptadecanoylglycerol + UDPglucose ⇌ Diglucosyl-1,2 diisoheptadecanoylglycerol + H+ + UDP in the cytosol. isoheptadecanoyl-UDP-glucosyltransferase (diglucosyl), encoded by unknown gene.
- 24 CDPglycerol + Diglucosyl-1,2 diisoheptadecanoylglycerol ⇌ 24 CMP + 24 H+ + Isoheptadecanoyllipoteichoic acid (n=24), linked, unsubstituted in the cytosol. isoheptadecanoyl-lipoteichoic acid synthesis (n=24), linked, unsubstituted, encoded by unknown gene.
- Isoheptadecanoyllipoteichoic acid (n=24), linked, unsubstituted + 24 UDPglucose ⇌ 24 H+ + Isoheptadecanoyllipoteichoic acid (n=24), linked, glucose substituted + 24 UDP in the cytosol. Isoheptadecanoyl-lipoteichoic acid synthesis n=24 linked glucose substituted, encoded by unknown gene.
- 24 D-alanine + 24 ATP + Isoheptadecanoyllipoteichoic acid (n=24), linked, unsubstituted → 24 AMP + 24 H2O + Isoheptadecanoyllipoteichoic acid (n=24), linked, D-alanine substituted + 24 Diphosphate in the cytosol. Isoheptadecanoyl-lipoteichoic acid synthesis n=24 unlinked D-alanine substituted, encoded by unknown gene.
- Isoheptadecanoyllipoteichoic acid (n=24), linked, unsubstituted + 24 UDP-N-acetyl-alpha-D-glucosamine(2-) ⇌ 24 H+ + Isoheptadecanoyllipoteichoic acid (n=24), linked, N-acetyl-D-glucosamine + 24 UDP in the cytosol. isoheptadecanoyl-lipoteichoic acid synthesis (n=24), linked, N-acetylglucosamine substituted, encoded by unknown gene.
- D-Glucosamine 1-phosphate ⇌ D-Glucosamine 6-phosphate in the cytosol. phosphoglucosamine mutase (EC 5.4.2.10), encoded by 272558.1.peg.267.
- Glycerol 3-phosphate + Stearoyl-CoA (n-C18:0CoA) → 1-octadecanoyl-sn-glycerol 3-phosphate + CoA in the cytosol. Stearoyl-glycerol-3-phosphate O-acyltransferase, encoded by g.598.peg.1163 and g.598.peg.778.
- 1,2-Diacyl-sn-glycerol (dioctadecanoyl, n-C18:0) + UDPglucose → H+ + Monoglucosyl-1,2 distearoylglycerol + UDP in the cytosol. Stearoyl-UDP-glucosyltransferase monoglucosyl, encoded by unknown gene.
- Monoglucosyl-1,2 distearoylglycerol + UDPglucose → Diglucosyl-1,2 distearoylglycerol + H+ + UDP in the cytosol. Stearoyl-UDP-glucosyltransferase diglucosyl, encoded by unknown gene.
- 24 CDPglycerol + Diglucosyl-1,2 distearoylglycerol ⇌ 24 CMP + 24 H+ + Stearoyllipoteichoic acid (n=24), linked, unsubstituted in the cytosol. stearoyl-lipoteichoic acid synthesis (n=24), linked, unsubstituted, encoded by unknown gene.
- Stearoyllipoteichoic acid (n=24), linked, unsubstituted + 24 UDPglucose ⇌ 24 H+ + Stearoyllipoteichoic acid (n=24), linked, glucose substituted + 24 UDP in the cytosol. Stearoyl-lipoteichoic acsd synthesis n=24 linked glucose substituted, encoded by unknown gene.
- 24 D-alanine + 24 ATP + Stearoyllipoteichoic acid (n=24), linked, unsubstituted → 24 AMP + 24 H2O + 24 Diphosphate + Stearoyllipoteichoic acid (n=24), linked, D-alanine substituted in the cytosol. Stearoyl-lipoteichoic acid synthesis n=24 unlinked D-alanine substituted, encoded by unknown gene.
- Stearoyllipoteichoic acid (n=24), linked, unsubstituted + 24 UDP-N-acetyl-alpha-D-glucosamine(2-) ⇌ 24 H+ + Stearoyllipoteichoic acid (n=24), linked, N-acetyl-D-glucosamine + 24 UDP in the cytosol. stearoyl-lipoteichoic acid synthesis (n=24), linked, N-acetylglucosamine substituted, encoded by unknown gene.
- Glycerol 3-phosphate + Tetradecanoyl-CoA (n-C14:0CoA) ⇌ 1-tetradecanoyl-sn-glycerol 3-phosphate + CoA in the cytosol. Tetradecanoyl-CoA(myristoyl)-glycerol-3-phosphate O-acyltransferase, encoded by g.598.peg.778 and g.598.peg.1163.
- dTDP-4-dehydro-6-deoxy-alpha-D-glucose(2-) → dTDP-4-dehydro-6-deoxy-L-mannose(2-) in the cytosol. DTDP-4-Dehydrorhamnose 3, 5-Epimerase (EC 5.1.3.13), encoded by g.598.peg.2874.
- 24 CDPglycerol + Diglucosyl-1,2 dianteisoheptadecanoylglycerol ⇌ Anteisoheptadecanoyllipoteichoic acid (n=24), linked, unsubstituted + 24 CMP + 24 H+ in the cytosol. anteisoheptadecanoyl-lipoteichoic acid synthesis (n=24), linked, unsubstituted, encoded by unknown gene.
- Anteisoheptadecanoyllipoteichoic acid (n=24), linked, unsubstituted + 24 UDPglucose ⇌ Anteisoheptadecanoyllipoteichoic acid (n=24), linked, glucose substituted + 24 H+ + 24 UDP in the cytosol. Anteisoheptadecanoyl-lipoteichoic acid synthesis n=24 linked glucose substituted, encoded by unknown gene.
- Anteisoheptadecanoyllipoteichoic acid (n=24), linked, unsubstituted + 24 D-alanine + 24 ATP → Anteisoheptadecanoyllipoteichoic acid (n=24), linked, D-alanine substituted + 24 AMP + 24 H2O + 24 Diphosphate in the cytosol. Anteisoheptadecanoyl-lipoteichoic acid synthesis n=24 unlinked D-alanine substituted, encoded by unknown gene.
- Anteisoheptadecanoyllipoteichoic acid (n=24), linked, unsubstituted + 24 UDP-N-acetyl-alpha-D-glucosamine(2-) ⇌ Anteisoheptadecanoyllipoteichoic acid (n=24), linked, N-acetyl-D-glucosamine + 24 H+ + 24 UDP in the cytosol. anteisoheptadecanoyl-lipoteichoic acid synthesis (n=24), linked, N-acetylglucosamine substituted, encoded by unknown gene.
- H+ + NADPH + UDP-N-acetyl-3-O-(1-carboxyvinyl)-D-glucosamine → NADP+ + UDP-N-acetylmuramate in the cytosol. UDP-N-acetylenolpyruvoylglucosamine reductase (EC 1.3.1.98), encoded by g.598.peg.1765.
- L-alanine + ATP + UDP-N-acetylmuramate → ADP + H+ + phosphate + UDP-N-acetylmuramoyl-L-alanine in the cytosol. UDP-N-acetylmuramoyl-L-alanine synthetase (EC 6.3.2.8), encoded by g.598.peg.2985.
- ATP + D-Glutamate + UDP-N-acetylmuramoyl-L-alanine → ADP + H+ + phosphate + UDP-N-acetylmuramoyl-L-alanyl-D-glutamate in the cytosol. UDP-N-acetylmuramoyl-L-alanyl-D-glutamate synthetase (EC 6.3.2.9), encoded by g.598.peg.1460.
- meso-2,6-Diaminoheptanedioate + ATP + UDP-N-acetylmuramoyl-L-alanyl-D-glutamate → ADP + H+ + phosphate + UDP-N-acetylmuramoyl-L-alanyl-D-gamma-glutamyl-meso-2,6-diaminopimelate in the cytosol. UDP-N-acetylmuramoyl-L-alanyl-D-glutamyl-meso-2,6-diaminopimelate synthetase (EC 6.3.2.13), encoded by g.598.peg.1422.
- D-Alanyl-D-alanine + ATP + UDP-N-acetylmuramoyl-L-alanyl-D-gamma-glutamyl-meso-2,6-diaminopimelate → ADP + H+ + phosphate + UDP-N-acetylmuramoyl-L-alanyl-D-glutamyl-meso-2,6-diaminopimeloyl-D-alanyl-D-alanine in the cytosol. UDP-N-acetylmuramoyl-L-alanyl-D-glutamyl-meso-2,6-diaminopimeloyl-D-alanyl-D-alanine synthetase (EC 6.3.2.10), encoded by unknown gene.
- Farnesyl diphosphate + 8 Isopentenyl diphosphate → 8 Diphosphate + Undecaprenyl diphosphate in the cytosol. Undecaprenyl diphosphate synthase (EC 2.5.1, 2.5.1.31, 2.5.1.), encoded by g.598.peg.1020.
- 2-Octaprenyl-6-methoxy-1,4-benzoquinone + S-Adenosyl-L-methionine → 2-Octaprenyl-3-methyl-6-methoxy-1,4-benzoquinone + S-Adenosyl-L-homocysteine + H+ in the cytosol. URFGTT (EC 2.1.1.163, 2.1.1.201), encoded by g.598.peg.3115.

Genes: g.598.peg.1067, g.598.peg.1737, g.598.peg.3624, 272558.1.peg.3324, 272558.1.peg.65, g.598.peg.1333, g.598.peg.3327, g.598.peg.778, g.598.peg.1163, g.598.peg.3011, g.598.peg.342, g.598.peg.2122, g.598.peg.353, 272558.1.peg.267, g.598.peg.2874, g.598.peg.3090, g.598.peg.3224, g.598.peg.3552, g.598.peg.1422, g.598.peg.1950, g.598.peg.1460, g.598.peg.2985, g.598.peg.1765, g.598.peg.3235, g.598.peg.408, g.598.peg.1020, g.598.peg.3115

Subsystem: Cell wall biosynthesis